A KEGG organism pathway
Organism: Corynebacterium ulcerans 05146 (Prokaryotes > Bacteria > Actinomycetota > Corynebacterium)
Projected from a reference pathway through KEGG orthologs, so not all of it need apply to this organism.
Only part of this genome's gene assignments is listed here.

Genes
  ligA (Cul05146_0983): DNA ligase [K01972; EC 6.5.1.2]
  dnaB (Cul05146_2242): Replicative DNA helicase [K02314; EC 5.6.2.3]
  dnaG (Cul05146_1667): DNA primase [K02316; EC 2.7.7.101]
  polA (Cul05146_1058): DNA polymerase [K02335; EC 2.7.7.7]
  Cul05146_1534: DNA polymerase III subunit alpha [K02337; EC 2.7.7.7]
  dnaN (Cul05146_0002): DNA polymerase III subunit beta [K02338; EC 2.7.7.7]
  holA (Cul05146_1732): DNA polymerase III delta subunit [K02340; EC 2.7.7.7]
  dnaX2 (Cul05146_0293): DNA polymerase III subunit gamma/tau [K02341; EC 2.7.7.7]
  dnaQ (Cul05146_0227): DNA polymerase III epsilon subunit [K02342; EC 2.7.7.7]
  dnaQ2 (Cul05146_0982): DNA polymerase III subunit epsilon [K02342; EC 2.7.7.7]
  dnaQ3 (Cul05146_1017): DNA polymerase III subunit epsilon [K02342; EC 2.7.7.7]
  polC (Cul05146_1526): DNA polymerase III PolC [K02342; EC 2.7.7.7]
  dnaX1 (Cul05146_0215): DNA polymerase III gamma and tau subunit [K02343; EC 2.7.7.7]
  rnhB (Cul05146_1474): Ribonuclease HII [K03470; EC 3.1.26.4]
  Cul05146_1632: Bifunctional RNase H/acid phosphatase [K22316; EC 3.1.26.4, 3.1.3.73]

Name of this pathway: DNA replication - Corynebacterium ulcerans 05146
KEGG pathway cuz03030
Class: Genetic Information Processing > Replication and repair
